Glycine, serine, alanine, and threonine metabolism in Streptococcus pneumoniae GA04672
Subsystem of AGORA2 Streptococcus pneumoniae GA04672, a genome-scale metabolic model of Streptococcus pneumoniae GA04672, version 2.01. It holds 11 reactions and 9 genes.

- L-aspartate + ATP → 4-Phospho-L-aspartate + ADP in the cytosol. aspartate kinase, irreversible, encoded by 1069627.3.396.peg.
- L-Aspartate 4-semialdehyde + Nicotinamide adenine dinucleotide phosphate + hydrogenphosphate ⇌ 4-Phospho-L-aspartate + proton + Nicotinamide adenine dinucleotide phosphate - reduced in the cytosol. aspartate-semialdehyde dehydrogenase (EC 1.2.1.11), encoded by 1069627.3.981_2.peg. MetaNetX MNXR832.
- L-homoserine + Nicotinamide adenine dinucleotide ⇌ L-Aspartate 4-semialdehyde + proton + Nicotinamide adenine dinucleotide - reduced in the cytosol. homoserine dehydrogenase (NADH) (EC 1.1.1.3), encoded by 1069627.3.1286.peg. MetaNetX MNXR3044.
- L-homoserine + Nicotinamide adenine dinucleotide phosphate ⇌ L-Aspartate 4-semialdehyde + proton + Nicotinamide adenine dinucleotide phosphate - reduced in the cytosol. homoserine dehydrogenase (NADPH) (EC 1.1.1.3), encoded by 1069627.3.1286.peg. MetaNetX MNXR3045.
- ATP + L-homoserine → ADP + proton + O-phosphonato-L-homoserine(2-) in the cytosol. homoserine kinase (EC 2.7.1.39), encoded by 1069627.3.1285_6.peg. Rhea 13988; KEGG R01771; MetaNetX MNXR100737.
- Water + O-phosphonato-L-homoserine(2-) → hydrogenphosphate + L-threonine in the cytosol. Threonine Synthase (EC 4.2.3.1), encoded by 1069627.3.2057.peg. KEGG R01466; MetaNetX MNXR104846.
- L-threonine → 2-Oxobutanoate + Ammonium in the cytosol. L-Threonine Deaminase (EC 4.3.1.19), encoded by 1069627.3.429_1.peg. KEGG R00996; MetaNetX MNXR104714.
- 3-Phospho-D-glycerate + Nicotinamide adenine dinucleotide ⇌ 3-phosphonatooxypyruvate(3-) + proton + Nicotinamide adenine dinucleotide - reduced in the cytosol. 3-Phospho-D-glycerateNAD+ 2-oxidoreductase (EC 1.1.1.95), no gene assigned. MetaNetX MNXR4184.
- 3-phosphonatooxypyruvate(3-) + L-glutamate → 2-Oxoglutarate + O-Phospho-L-serine in the cytosol. Phosphoserine Transaminase (EC 2.6.1.52), no gene assigned. Rhea 14332; KEGG R04173; MetaNetX MNXR103225.
- Water + O-Phospho-L-serine → hydrogenphosphate + L-serine in the cytosol. Phosphoserine Phosphatase (L-Serine) (EC 3.1.3.3), encoded by 1069627.3.1090_4.peg or 1069627.3.1091_4.peg. Rhea 21211; KEGG R00582; MetaNetX MNXR103260.
- L-serine + 5,6,7,8-Tetrahydrofolate ⇌ Glycine + Water + 5,10-Methylenetetrahydrofolate in the cytosol. Glycine Hydroxymethyltransferase, Reversible (EC 2.1.2.1), encoded by 1069627.3.990.peg. Rhea 15484; KEGG R00945; MetaNetX MNXR100142.